Exchange and demand reactions in Helicobacter pylori oki154
Subsystem of 1382923.3 (emmamglass/Bacterial_Pathogens_GENRE_Database), a genome-scale metabolic model of Helicobacter pylori oki154. It holds 52 reactions.

Boundary reactions, extracellular, both ways: CoproporphyrinogenIII; Co3+; hexacosanoate; Mg; Ca2+; 3-Methyl-2-oxobutanoate; carboxymycobactin-T--R8-carbon--final-carbon-is-carboxyl-group; fe3; Cl-; 3MOP; Glycerophosphoglycerol; TPP; K+; Episterol; Dethiobiotin; Squalene 2,3-oxide; Manganese(IV) oxide; L-Histidine; Na+; Tetrathionate; H2O; H+; Nitrite; mql7; methymenaquinol 7; Menaquinol 8; Phosphate; L-Alanine; L-Arginine; L-Asparagine; L-Aspartate; L-Cysteine; L-Glutamine; L-Glutamate; Glycine; L-Isoleucine; L-Leucine; L-Lysine; L-Methionine; L-Phenylalanine; L-Proline; L-Serine; L-Threonine; L-Tryptophan; L-Tyrosine; L-Valine; D-Glucose; Co2+; Mn2+; Fe2+; O2.

Boundary reactions, cytosol, leaves the system: Biomass.